Path2Models BMID000000142180: Styrene degradation
Organism: Lactobacillus casei W56
2 reactions and 1 gene.
The model assigns no subsystems; reactions are grouped by the KEGG pathway of their KEGG reaction, so a group may be only a fragment of its pathway. Arrows are two-way because the pipeline did not curate directions.

1. 2-phenylacetamide amidohydrolase (MNXR706_i), EC 3.5.1.4
   H(+) + H2O + 2-phenylacetamide ⇌ H(+) + NH4(+) + phenylacetate  (intracellular)
   Genes: BN194_24180
   KEGG R02540

2. R05551 (MNXR55043_i), EC 3.5.1.4, 3.5.1.49
   H2O + acrylamide ⇌ acrylate + NH4(+)  (intracellular)
   Genes: BN194_24180
   KEGG R05551